AGORA2 Helicobacter pylori Hp H 45: Purine catabolism
Organism: Helicobacter pylori Hp H 45
10 reactions and 11 genes.
Reactions are grouped by the subsystem they have in other AGORA2 strains.

1. 5-Hydroxyisourate amidohydrolase
   5-Hydroxyisourate + H2O <=> 5-Hydroxy-2-oxo-4-ureido-2,5-dihydro-1H-imidazole-5-carboxylate + H+  (cytoplasm)
   Genes: WP_000924833.1 or AYS09_RS03065 or AYS09_RS00795

2. Purine nucleoside:orthophosphate ribosyltransferase
   Nebularine + phosphate <=> Purine + alpha-D-Ribose 1-phosphate  (cytoplasm)
   Genes: WP_000187676.1 or WP_000725487.1 or WP_000922980.1

3. Purine-Nucleoside Phosphorylase (Guanosine), EC 2.4.2.1, 2.4.2.15
   Guanosine + phosphate <=> Guanine + alpha-D-Ribose 1-phosphate  (cytoplasm)
   Genes: AYS09_RS05170 or WP_000922980.1 or WP_000725487.1 or WP_000187676.1 or WP_000404102.1

4. Purine-Nucleoside Phosphorylase (Deoxyguanosine), EC 2.4.2.1, 2.4.2.4
   Deoxyguanosine + phosphate <=> 2-Deoxy-D-ribose 1-phosphate + Guanine  (cytoplasm)
   Genes: AYS09_RS05170 or WP_000922980.1 or WP_000725487.1 or WP_000187676.1

5. Purine-Nucleoside Phosphorylase (Deoxyadenosine), EC 2.4.2.1
   2-deoxyadenosine + phosphate <=> 2-Deoxy-D-ribose 1-phosphate + Adenine  (cytoplasm)
   Genes: AYS09_RS05170 or WP_000922980.1 or WP_000725487.1 or WP_000187676.1

6. Purine-Nucleoside Phosphorylase (Deoxyinosine), EC 2.4.2.1, 2.4.2.4
   Deoxyinosine + phosphate <=> 2-Deoxy-D-ribose 1-phosphate + Hypoxanthine  (cytoplasm)
   Genes: AYS09_RS05170 or WP_000725487.1 or WP_000187676.1 or WP_000922980.1

7. Purine-Nucleoside Phosphorylase (Inosine), EC 2.4.2.1, 2.4.2.15
   Inosine + phosphate <=> Hypoxanthine + alpha-D-Ribose 1-phosphate  (cytoplasm)
   Genes: AYS09_RS05170 or WP_000922980.1 or WP_000725487.1 or WP_000187676.1 or WP_000404102.1

8. 5-Ureido-4-imidazole carboxylate hydrolase
   5-Ureido-4-imidazole carboxylate + H2O + 2 H+ <=> 4-Amino-5-imidazolecarboxylic acid + CO2 + Ammonium  (cytoplasm)
   Genes: WP_000827260.1 or AYS09_RS07670

9. Ureidoglycine aminohydrolase, EC 3.5.3.26
   H2O + Ureidoglycine <=> Ammonium + (-)-Ureidoglycolate  (cytoplasm)
   Genes: WP_000827260.1 or AYS09_RS07670

10. Xanthine phosphoribosyltransferase, reversible, EC 2.4.2.22, 2.4.2.8
   Diphosphate + Xanthosine 5-phosphate <=> 5-Phospho-alpha-D-ribose 1-diphosphate + Xanthine  (cytoplasm)
   Genes: AYS09_RS03840

Genes: WP_000924833.1, AYS09_RS03065, AYS09_RS00795, WP_000187676.1, WP_000725487.1, WP_000922980.1, AYS09_RS05170, WP_000404102.1, WP_000827260.1, AYS09_RS07670, AYS09_RS03840